One carbon pool by folate in Lacticaseibacillus rhamnosus
Subsystem of Lactobacillus rhamnosus strain AMC143 (Tjmoutinho/Lactobacillus), a genome-scale metabolic model of Lacticaseibacillus rhamnosus. It holds 11 reactions and 9 genes.
The model file names no subsystems; reactions are grouped by the subsystem or pathway that their identifiers have in BiGG, VMH, KEGG or MetaCyc, so a group may be only a fragment of its pathway.

- NADP + 5-Methyltetrahydrofolate <-> NADPH + H+ + 5-10-Methylenetetrahydrofolate in the cytosol. 5-methyltetrahydrofolate:NADP+ oxidoreductase (EC 1.5.1.20), encoded by 47715_._245_._peg_._3214.
- NADP + 5-10-Methylenetetrahydrofolate <-> NADPH + 5-10-Methenyltetrahydrofolate in the cytosol. 5,10-methylenetetrahydrofolate:NADP+ oxidoreductase (EC 1.5.1.5), encoded by 47715_._245_._peg_._1079 and 47715_._245_._peg_._1079.
- H2O + 5-10-Methenyltetrahydrofolate <-> H+ + 10-Formyltetrahydrofolate in the cytosol. 5,10-Methenyltetrahydrofolate 5-hydrolase(decyclizing) (EC 3.5.4.9), encoded by (47715_._245_._peg_._2004 or 47715_._245_._peg_._2005) or (47715_._245_._peg_._1079 and 47715_._245_._peg_._1079).
- ATP + Formate + Tetrahydrofolate <-> ADP + Phosphate + 10-Formyltetrahydrofolate in the cytosol. Formate:tetrahydrofolate ligase (ADP-forming) (EC 6.3.4.3), encoded by 47715_._245_._peg_._2004 or 47715_._245_._peg_._2005.
- 2 H+ + Tetrahydrofolate + N-Formyl-GAR <-> H2O + 5-10-Methenyltetrahydrofolate + GAR in the cytosol. rxn03005 (EC 2.1.2.2), encoded by 47715_._245_._peg_._1109.
- H2O + 5-10-Methenyltetrahydrofolate <-> H+ + 5-Formyltetrahydrofolate in the cytosol. S-Aminomethyldihydrolipoylprotein:(6S)-tetrahydrofolate aminomethyltransferase (ammonia-forming) (EC 2.1.2.10), encoded by 47715_._245_._peg_._1109.
- L-Glutamate + 5-Formyltetrahydrofolate <-> H+ + Tetrahydrofolate + N-Formyl-L-glutamate in the cytosol. 5-Formyltetrahydrofolate:L-glutamate N-formiminotransferase (EC 2.1.2.5), encoded by 47715_._245_._peg_._1063.
- NADP + Tetrahydrofolate <-> NADPH + H+ + Dihydrofolate in the cytosol. 5,6,7,8-Tetrahydrofolate:NADP+ oxidoreductase (EC 1.5.1.3), encoded by 47715_._245_._peg_._1736 or 47715_._245_._peg_._1737.
- NADP + Dihydrofolate <-> NADPH + H+ + Folate in the cytosol. Dihydrofolate:NADP+ oxidoreductase (EC 1.5.1.3), encoded by 47715_._245_._peg_._1736 or 47715_._245_._peg_._1737.
- ATP + 5-Formyltetrahydrofolate -> ADP + Phosphate + 5-10-Methenyltetrahydrofolate in the cytosol. 5-Formyltetrahydrofolate cyclo-ligase (ADP-forming) (EC 6.3.3.2), encoded by 47715_._245_._peg_._406.
- NAD + 5-Methyltetrahydrofolate <-> NADH + H+ + 5-10-Methylenetetrahydrofolate in the cytosol. 5-methyltetrahydrofolate:NAD+ oxidoreductase (EC 1.5.1.20), encoded by 47715_._245_._peg_._3214.